One subsystem of 1428.0 (lanl/friendlyNets), a genome-scale metabolic model of Bacillus thuringiensis: 16 reactions and 18 genes.
The model file names no subsystems; reactions are grouped by the subsystem or pathway that their identifiers have in BiGG, VMH, KEGG or MetaCyc, so a group may be only a fragment of its pathway.

reaction | equation | compartment | EC | gene rule | PMID
5,6,7,8-tetrahydrobiopterin:NAD+ oxidoreductase | NADH + H+ + Dihydrobiopterin <=> NAD + Tetrahydrobiopterin | cytosol | 1.5.1.34, 1.6.99.7 | WP_000185391.1 or WP_000185604.1 | -
5,6,7,8-tetrahydrobiopterin:NADP+ oxidoreductase | NADPH + H+ + Dihydrobiopterin <=> NADP + Tetrahydrobiopterin | cytosol | 1.5.1.34 | WP_000185391.1 or WP_000185604.1 | -
chorismate:L-glutamine aminotransferase | L-Glutamine + Chorismate <=> L-Glutamate + ADC | cytosol | 2.6.1.85 | WP_001189711.1 or WP_000602284.1 | -
7,8-dihydropteroate:L-glutamate ligase (ADP-forming) | ATP + L-Glutamate + Dihydropteroate => ADP + Phosphate + H+ + Dihydrofolate | cytosol | 6.3.2.12, 6.3.2.17 | WP_000582072.1 and WP_000582072.1 | -
Tetrahydrofolate:L-glutamate gamma-ligase (ADP-forming) | ATP + L-Glutamate + Tetrahydrofolate => THF-L-glutamate + ADP + Phosphate + H+ | cytosol | 6.3.2.17 | WP_000582072.1 | -
4-amino-4-deoxychorismate pyruvate-lyase | ADC => Pyruvate + H+ + ABEE | cytosol | 4.1.3.38 | WP_000909860.1 | -
2-amino-4-hydroxy-6-hydroxymethyl-7,8-dihydropteridine-diphosphate:4-aminobenzoate 2-amino-4-hydroxydihydropteridine-6-methenyltransferase | ABEE + 2-Amino-4-hydroxy-6-hydroxymethyl-7-8-dihydropteridinediphosphate => PPi + H+ + Dihydropteroate | cytosol | 2.5.1.15 | WP_002084136.1 or WP_001059450.1 | -
2-amino-4-hydroxy-6-hydroxymethyl-7,8-dihydropteridine:4-aminobenzoate 2-amino-4-hydroxydihydropteridine-6-methenyltransferase | ABEE + 6-hydroxymethyl dihydropterin <=> H2O + Dihydropteroate | cytosol | 2.5.1.15 | WP_002084136.1 or WP_001059450.1 | -
GTP 8,9-hydrolase | H2O + GTP => Formamidopyrimidine nucleoside triphosphate | cytosol | 3.5.4.16 | WP_001151482.1 | -
formamidopyrimidine nucleoside triphosphate amidohydrolase | Formamidopyrimidine nucleoside triphosphate + H2O <=> 2,5-Diaminopyrimidine nucleoside triphosphate + Formate + H+ | cytosol | 3.5.4.16 | WP_001151482.1 | -
2,5-Diaminopyrimidine nucleoside triphosphate mutase | 2,5-Diaminopyrimidine nucleoside triphosphate <=> 2,5-Diamino-6-(5'-triphosphoryl-3',4'-trihydroxy-2'-oxopentyl)- amino-4-oxopyrimidine | cytosol | 3.5.4.16 | WP_001151482.1 or WP_000531323.1 | -
2-Amino-4-hydroxy-6-(erythro-1,2,3-trihydroxypropyl) dihydropteridine triphosphate hydrolase | 2,5-Diamino-6-(5'-triphosphoryl-3',4'-trihydroxy-2'-oxopentyl)- amino-4-oxopyrimidine => 7,8-Dihydroneopterin 3'-triphosphate + H2O | cytosol | 3.5.4.16 | WP_001151482.1 or WP_000036249.1 or WP_001111118.1 or WP_001027990.1 or WP_000240015.1 | -
2-Amino-4-hydroxy-6-(erythro-1,2,3-trihydroxypropyl) dihydropteridine triphosphate phosphohydrolase (alkaline optimum) | 3 H2O + 7,8-Dihydroneopterin 3'-triphosphate => 3 Phosphate + 3 H+ + Dihydroneopterin | cytosol | 3.1.3.1 | WP_000714908.1 or WP_000935910.1 | -
2-amino-4-hydroxy-6-(D-erythro-1,2,3-trihydroxypropyl)-7,8-dihydropteridine glycolaldehyde-lyase | Dihydroneopterin <=> Glycolaldehyde + 6-hydroxymethyl dihydropterin | cytosol | 4.1.2.25 | WP_000358066.1 | -
ATP:2-amino-4-hydroxy-6-hydroxymethyl-7,8-dihydropteridine 6'-pyrophosphotransferase | ATP + 6-hydroxymethyl dihydropterin => AMP + H+ + 2-Amino-4-hydroxy-6-hydroxymethyl-7-8-dihydropteridinediphosphate | cytosol | 2.7.6.3 | WP_001059450.1 | -
7-aminomethyl-7-carbaguanine:NADP+ oxidoreductase | Base Q + 2 NADP <=> 7-Cyano-7-deazaguanine + 2 NADPH + 3 H+ | cytosol | 1.7.1.13 | WP_001986050.1 | -

Genes: WP_002084136.1, WP_001059450.1, WP_000358066.1, WP_001151482.1, WP_000036249.1, WP_001111118.1, WP_001027990.1, WP_000240015.1, WP_000531323.1, WP_000714908.1, WP_000935910.1, WP_000185391.1, WP_000185604.1, WP_000909860.1, WP_001189711.1, WP_000602284.1, WP_000582072.1, WP_001986050.1

Subsystem: Folate biosynthesis